One subsystem of bin_015 (David-Lee86/min-com-choc), a genome-scale metabolic model of an organism or community that the file does not name: 6 reactions and 10 genes.

- preuroporphyrinogen → uroporphyrinogen-III + H2O in the cytosol. Hydroxymethylbilane hydro-lyase(cyclizing), encoded by (bin_015_contig4_250830_250982_+) or (bin_015_contig4_250417_250833_+) or (bin_015_contig4_250031_250219_+).
- a tRNAglu + L-glutamate + ATP → an L-glutamyl-[tRNAGlu] + diphosphate + AMP in the cytosol. Glutamate--tRNA ligase, encoded by (bin_015_contig11_95586_96845_-) or (bin_015_contig4_205612_206361_-) or (bin_015_contig4_205250_205528_-).
- an L-glutamyl-[tRNAGlu] + NADPH + H+ → (S)-4-amino-5-oxopentanoate + NADP+ + a tRNAglu in the cytosol. GLUTRNAREDUCT-RXN, no gene assigned.
- (S)-4-amino-5-oxopentanoate → 5-aminolevulinate in the cytosol. (S)-4-Amino-5-oxopentanoate 4,5-aminomutase, no gene assigned.
- 2 5-aminolevulinate → H+ + 2 H2O + porphobilinogen in the cytosol. 5-Aminolevulinate hydro-lyase(adding 5-aminolevulinate and, encoded by (bin_015_contig11_68814_69053_-) or (bin_015_contig11_68357_68770_-) or (bin_015_contig11_68977_69252_-).
- 4 porphobilinogen + H2O → preuroporphyrinogen + 4 ammonium in the cytosol. Porphobilinogen ammonia-lyase (polymerizing), encoded by (bin_015_contig4_249142_249936_+) or (bin_015_contig4_250031_250219_+).

Subsystem: tetrapyrrole biosynthesis I (from glutamate)